GCF_009876415.1 (pascalaldo/bigg_models_data): Cell Envelope Biosynthesis
Organism: an organism or community that the file does not name
17 reactions and 21 genes.
The model file names no subsystems; reactions are grouped by the subsystem or pathway that their identifiers have in BiGG, VMH, KEGG or MetaCyc, so a group may be only a fragment of its pathway.

reaction | equation | compartment | EC | gene rule | PMID
ALAALAr: D-alanine-D-alanine ligase (reversible) | 2 D-Alanine + ATP <=> ADP + D-Alanyl-D-alanine + H+ + Phosphate | cytosol | 6.3.2.4 | CLOINNGCF_009876415_02370 or CLOINNGCF_009876415_21035 | -
UGMDDS: UDP-N-acetylmuramoyl-L-alanyl-D-glutamyl-meso-2,6-diaminopimeloyl-D-alanyl-D-alanine synthetase | D-Alanyl-D-alanine + ATP + UDP-N-acetylmuramoyl-L-alanyl-D-gamma-glutamyl-meso-2,6-diaminopimelate => ADP + H+ + Phosphate + UDP-N-acetylmuramoyl-L-alanyl-D-glutamyl-meso-2,6-diaminopimeloyl-D-alanyl-D-alanine | cytosol | 6.3.2.10 | CLOINNGCF_009876415_02365 or CLOINNGCF_009876415_06090 | -
PAPPT3: Phospho-N-acetylmuramoyl-pentapeptide-transferase (meso-2,6-diaminopimelate) | Undecaprenyl phosphate + UDP-N-acetylmuramoyl-L-alanyl-D-glutamyl-meso-2,6-diaminopimeloyl-D-alanyl-D-alanine => Undecaprenyl-diphospho-N-acetylmuramoyl-L-alanyl-D-glutamyl-meso-2,6-diaminopimeloyl-D-alanyl-D-alanine + UMP | cytosol | 2.7.8.13 | CLOINNGCF_009876415_12590 | -
UAGPT3: UDP-N-acetylglucosamine-N-acetylmuramyl-(pentapeptide)pyrophosphoryl-undecaprenol N-acetylglucosamine transferase | UDP-N-acetyl-D-glucosamine + Undecaprenyl-diphospho-N-acetylmuramoyl-L-alanyl-D-glutamyl-meso-2,6-diaminopimeloyl-D-alanyl-D-alanine => H+ + Undecaprenyl-diphospho-N-acetylmuramoyl-(N-acetylglucosamine)-L-ala-D-glu-meso-2,6-diaminopimeloyl-D-ala-D-ala + UDP | cytosol | 2.4.1.227 | CLOINNGCF_009876415_10810 | -
G1PACT: Glucosamine-1-phosphate N-acetyltransferase | Acetyl-CoA + D-Glucosamine 1-phosphate => N-Acetyl-D-glucosamine 1-phosphate + CoA + H+ | cytosol | 2.3.1.157, 2.3.1.4 | CLOINNGCF_009876415_08645 or CLOINNGCF_009876415_20445 | -
UAGDP: UDP-N-acetylglucosamine diphosphorylase | N-Acetyl-D-glucosamine 1-phosphate + H+ + UTP => Diphosphate + UDP-N-acetyl-D-glucosamine | cytosol | 2.7.7.23 | CLOINNGCF_009876415_08645 or CLOINNGCF_009876415_20445 | -
UAGCVT: UDP-N-acetylglucosamine 1-carboxyvinyltransferase | Phosphoenolpyruvate + UDP-N-acetyl-D-glucosamine => Phosphate + UDP-N-acetyl-3-O-(1-carboxyvinyl)-D-glucosamine | cytosol | 2.5.1.7 | CLOINNGCF_009876415_17390 | -
UAPGR: UDP-N-acetylenolpyruvoylglucosamine reductase | H+ + NADPH + UDP-N-acetyl-3-O-(1-carboxyvinyl)-D-glucosamine => NADP+ + UDP-N-acetylmuramate | cytosol | 1.3.1.98 | CLOINNGCF_009876415_10805 or CLOINNGCF_009876415_21245 | -
UAMAS: UDP-N-acetylmuramoyl-L-alanine synthetase | L-Alanine + ATP + UDP-N-acetylmuramate => ADP + H+ + Phosphate + UDP-N-acetylmuramoyl-L-alanine | cytosol | 6.3.2.8 | CLOINNGCF_009876415_09120 | -
UAMAGS: UDP-N-acetylmuramoyl-L-alanyl-D-glutamate synthetase | ATP + D-Glutamate + UDP-N-acetylmuramoyl-L-alanine => ADP + H+ + Phosphate + UDP-N-acetylmuramoyl-L-alanyl-D-glutamate | cytosol | 6.3.2.9 | CLOINNGCF_009876415_12585 | -
UAAGDS: UDP-N-acetylmuramoyl-L-alanyl-D-glutamyl-meso-2,6-diaminopimelate synthetase | Meso-2,6-Diaminoheptanedioate + ATP + UDP-N-acetylmuramoyl-L-alanyl-D-glutamate => ADP + H+ + Phosphate + UDP-N-acetylmuramoyl-L-alanyl-D-gamma-glutamyl-meso-2,6-diaminopimelate | cytosol | 6.3.2.13 | CLOINNGCF_009876415_21600 | -
GALUi: UTP-glucose-1-phosphate uridylyltransferase (irreversible) | D-Glucose 1-phosphate + H+ + UTP => Diphosphate + UDPglucose | cytosol | 2.7.7.64, 2.7.7.9 | CLOINNGCF_009876415_20445 | -
GF6PTA: Glutamine-fructose-6-phosphate transaminase | D-Fructose 6-phosphate + L-Glutamine => D-Glucosamine 6-phosphate + L-Glutamate | cytosol | 2.6.1.16 | CLOINNGCF_009876415_00955 or CLOINNGCF_009876415_04585 or CLOINNGCF_009876415_19520 | -
PGAMT: Phosphoglucosamine mutase | D-Glucosamine 1-phosphate <=> D-Glucosamine 6-phosphate | cytosol | 5.4.2.10 | CLOINNGCF_009876415_18065 | -
GLUR: Glutamate racemase | D-Glutamate <=> L-Glutamate | cytosol | 5.1.1.3 | CLOINNGCF_009876415_14710 | -
MI1PP: Myo-inositol 1-phosphatase | H2O + 1D-myo-Inositol 1-phosphate => Myo-Inositol + Phosphate | cytosol | 3.1.3.25 | CLOINNGCF_009876415_10520 | -
UDCPDP: Undecaprenyl-diphosphatase | H2O + Undecaprenyl diphosphate => H+ + Phosphate + Undecaprenyl phosphate | cytosol | - | CLOINNGCF_009876415_12580 | -